A KEGG organism pathway
Organism: Helicobacter pylori PeCan4 (Prokaryotes > Bacteria > Campylobacterota > Helicobacter)
Genes are placed on KEGG's reference pathway by orthology. The organism may not use every step.

Genes:
  HPPC_06195: NADH dehydrogenase subunit
  HPPC_06200: NADH dehydrogenase subunit
  HPPC_06205: NADH dehydrogenase subunit

Name of this pathway: Oxidative phosphorylation - Helicobacter pylori PeCan4
KEGG pathway hpc00190
Class: Metabolism > Energy metabolism

Modules complete in this genome:
  Cytochrome c oxidase, cbb3-type (M00156)
  NADH:quinone oxidoreductase, prokaryotes (M00144)
  Cytochrome bc1 complex respiratory unit (M00151)
  F-type ATPase, prokaryotes and chloroplasts (M00157)
